One subsystem of Path2Models BMID000000142728, a genome-scale metabolic model of Mycobacterium chubuense (strain NBB4): 15 reactions and 16 genes.
The model assigns no subsystems; reactions are grouped by the KEGG pathway of their KEGG reaction, so a group may be only a fragment of its pathway. Arrows are two-way because the pipeline did not curate directions.

reaction | equation | compartment | EC | gene rule | PMID
ATP:L-aspartate 4-phosphotransferase | ATP + L-aspartate(1-) <=> 4-phosphonato-L-aspartic acid(2-) + ADP | intracellular | 2.7.2.4 | Mycch_4838 | -
L-Aspartate-4-semialdehyde:NADP+ oxidoreductase (phosphorylating) | H(+) + 4-phosphonato-L-aspartic acid(2-) + NADPH <=> L-aspartate 4-semialdehyde + NADP(+) + phosphate | intracellular | 1.2.1.11 | Mycch_4837 | -
L-Homoserine:NAD+ oxidoreductase | H(+) + NADH(2-) + L-aspartate 4-semialdehyde <=> L-homoserine zwitterion + NAD(+) | intracellular | 1.1.1.3 | Mycch_3789 | -
L-homoserine:NADP+ oxidoreductase | H(+) + L-aspartate 4-semialdehyde + NADPH <=> L-homoserine zwitterion + NADP(+) | intracellular | 1.1.1.3 | Mycch_3789 | -
2,3,4,5-Tetrahydrodipicolinate:NADP+ oxidoreductase | H(+) + NADPH + (S)-2,3-dihydrodipicolinate <=> (S)-2,3,4,5-tetrahydrodipicolinate(2-) + NADP(+) | intracellular | 1.3.1.26 | Mycch_2075 or Mycch_3293 or Mycch_3302 | -
2,3,4,5-Tetrahydrodipicolinate:NAD+ oxidoreductase | H(+) + NADH(2-) + (S)-2,3-dihydrodipicolinate <=> (S)-2,3,4,5-tetrahydrodipicolinate(2-) + NAD(+) | intracellular | 1.3.1.26 | Mycch_2075 or Mycch_3293 or Mycch_3302 | -
Succinyl-CoA:2,3,4,5-tetrahydropyridine-2,6-dicarboxylate N-succinyltransferase | H2O + (S)-2,3,4,5-tetrahydrodipicolinate(2-) + succinyl-CoA(5-) <=> CoA + L-2-succinylamino-6-oxoheptanedioate(3-) | intracellular | 2.3.1.117 | Mycch_3923 | -
N-Succinyl-L-2,6-diaminoheptanedioate:2-oxoglutarate amino-transferase | L-2-succinylamino-6-oxoheptanedioate(3-) + L-glutamate <=> N-(3-carboxylatopropionyl)-LL-2,6-diaminopimelate(2-) + 2-oxoglutarate | intracellular | 2.6.1.17 | Mycch_4436 | -
N-Succinyl-LL-2,6-diaminoheptanedioate amidohydrolase | succinate(2-) + (2S,6S)-2,6-diaminopimelic acid dizwitterion <=> N-(3-carboxylatopropionyl)-LL-2,6-diaminopimelate(2-) + H2O | intracellular | 3.5.1.18 | Mycch_3919 | -
L-aspartate-4-semialdehyde hydro-lyase [adding pyruvate and cyclizing; (2S,4S)-4-hydroxy-2,3,4,5-tetrahydrodipicolinate-forming] | pyruvate + L-aspartate 4-semialdehyde <=> H(+) + H2O + (4S)-4-hydroxy-2,3,4,5-tetrahydro-(2S)-dipicolinate | intracellular | 4.3.3.-, 4.3.3.7 | Mycch_1736 or Mycch_2085 | -
UDP-N-acetylmuramoyl-L-alanyl-D-glutamyl-meso-2,6-diaminoheptanedioate:D-alanyl-D-alanine ligase(ADP-forming) | H(+) + UDP-N-acetylmuramoyl-L-alanyl-D-glutamyl-6-carboxy-L-lysyl-D-alanyl-D-alanine + ADP + phosphate <=> UDP-N-acetylmuramoyl-L-alanyl-D-gamma-glutamyl-meso-2,6-diaminoheptanedioate(4-) + ATP + D-alanyl-D-alanine | intracellular | 6.3.2.10, 6.3.2.15 | Mycch_3167 | -
UDP-N-acetylmuramoyl-L-alanyl-D-glutamate:(L)-meso-2,6-diaminoheptanedioate gamma-ligase (ADP-forming) | H(+) + UDP-N-acetylmuramoyl-L-alanyl-D-gamma-glutamyl-meso-2,6-diaminoheptanedioate(4-) + ADP + phosphate <=> ATP + meso-2,6-diaminopimelic acid dizwitterion + UDP-N-acetylmuramoyl-L-alanyl-D-glutamate(4-) | intracellular | 6.3.2.13 | Mycch_3168 | -
LL-2,6-Diaminoheptanedioate 2-epimerase | (2S,6S)-2,6-diaminopimelic acid dizwitterion <=> meso-2,6-diaminopimelic acid dizwitterion | intracellular | 5.1.1.7 | Mycch_2133 | -
meso-2,6-diaminoheptanedioate carboxy-lyase (L-lysine-forming) | H(+) + meso-2,6-diaminopimelic acid dizwitterion <=> CO(2) + L-lysinium(1+) | intracellular | 4.1.1.20 | Mycch_3790 | -
2-Hydroxybutane-1,2,4-tricarboxylate hydro-lyase | H2O + but-1-ene-1,2,4-tricarboxylate <=> (2R)-homocitrate | intracellular | 4.2.1.114, 4.2.1.36, 4.2.1.79 | Mycch_2464 | -

Genes: Mycch_4838, Mycch_4837, Mycch_3789, Mycch_3167, Mycch_1736, Mycch_2085, Mycch_2075, Mycch_3293, Mycch_3302, Mycch_3923, Mycch_4436, Mycch_3919, Mycch_2133, Mycch_3790, Mycch_3168, Mycch_2464

Subsystem: Lysine biosynthesis